# Biosynthesis of cofactors - Sutcliffiella cohnii
KEGG pathway bcoh01240
Organism: Sutcliffiella cohnii (Prokaryotes > Bacteria > Bacilli > Sutcliffiella)
Projected from a reference pathway through KEGG orthologs, so not all of it need apply to this organism.
Only part of this genome's gene assignments is listed here.
Class: Pathway map

Menaquinone biosynthesis, chorismate (+ polyprenyl-PP) => menaquinol (module M00116, complete in this genome)
(1) Chorismate <=> Isochorismate (R01717, EC 5.4.4.2). Catalysed by menaquinone-specific isochorismate synthase: BC6307_17625.
(2) Isochorismate => 2-Succinyl-5-enolpyruvyl-6-hydroxy-3-cyclohexene-1-carboxylate. Isochorismate + 2-Oxoglutarate <=> 2-Succinyl-5-enolpyruvyl-6-hydroxy-3-cyclohexene-1-carboxylate + CO2 (R08165, EC 2.2.1.9). Catalysed by 2-succinyl-5-enolpyruvyl-6-hydroxy-3-cyclohexene-1-carboxylate synthase: BC6307_17620.
(3) 2-Succinyl-5-enolpyruvyl-6-hydroxy-3-cyclohexene-1-carboxylate => (1R,6R)-6-Hydroxy-2-succinylcyclohexa-2,4-diene-1-carboxylate. 2-Succinyl-5-enolpyruvyl-6-hydroxy-3-cyclohexene-1-carboxylate <=> (1R,6R)-6-Hydroxy-2-succinylcyclohexa-2,4-diene-1-carboxylate + Pyruvate (R08166, EC 4.2.99.20). Catalysed by 2-succinyl-6-hydroxy-2,4-cyclohexadiene-1-carboxylate synthase: BC6307_17615.
(4) (1R,6R)-6-Hydroxy-2-succinylcyclohexa-2,4-diene-1-carboxylate => 2-Succinylbenzoate. 2-Succinylbenzoate + H2O <=> (1R,6R)-6-Hydroxy-2-succinylcyclohexa-2,4-diene-1-carboxylate (R04031, EC 4.2.1.113). Catalysed by o-succinylbenzoate synthase: BC6307_00325, BC6307_06310.
(5) 2-Succinylbenzoate => 2-Succinylbenzoyl-CoA. ATP + 2-Succinylbenzoate + CoA <=> AMP + Diphosphate + 2-Succinylbenzoyl-CoA (R04030, EC 6.2.1.26). Catalysed by o-succinylbenzoate---CoA ligase: BC6307_17605.
(6) 2-Succinylbenzoyl-CoA => 1,4-Dihydroxy-2-naphthoyl-CoA. 2-Succinylbenzoyl-CoA <=> 1,4-Dihydroxy-2-naphthoyl-CoA + H2O (R07263, EC 4.1.3.36). Catalysed by naphthoate synthase: BC6307_17610.
(7) 1,4-Dihydroxy-2-naphthoyl-CoA => 1,4-Dihydroxy-2-naphthoate. 1,4-Dihydroxy-2-naphthoyl-CoA + H2O <=> 1,4-Dihydroxy-2-naphthoate + CoA (R07262, EC 3.1.2.28). Catalysed by 1,4-dihydroxy-2-naphthoyl-CoA hydrolase: BC6307_18485.
(8) 1,4-Dihydroxy-2-naphthoate + all-trans-Polyprenyl diphosphate => Demethylmenaquinol. all-trans-Polyprenyl diphosphate + 1,4-Dihydroxy-2-naphthoate <=> Demethylmenaquinol + Diphosphate + CO2 (R10757, EC 2.5.1.74). Catalysed by 1,4-dihydroxy-2-naphthoate polyprenyltransferase: BC6307_17630.
(9) Demethylmenaquinol => Menaquinol. Demethylmenaquinol + S-Adenosyl-L-methionine <=> Menaquinol + S-Adenosyl-L-homocysteine (R09736, EC 2.1.1.163). Catalysed by demethylmenaquinone methyltransferase / 2-methoxy-6-polyprenyl-1,4-benzoquinol methylase: BC6307_13635.

Adenine ribonucleotide biosynthesis, IMP => ADP,ATP (module M00049, complete in this genome)
(1) IMP => N6-(1,2-Dicarboxyethyl)-AMP. GTP + IMP + L-Aspartate <=> GDP + Orthophosphate + N6-(1,2-Dicarboxyethyl)-AMP (R01135, EC 6.3.4.4). Catalysed by adenylosuccinate synthase: BC6307_22870.
(2) N6-(1,2-Dicarboxyethyl)-AMP => AMP. N6-(1,2-Dicarboxyethyl)-AMP <=> Fumarate + AMP (R01083, EC 4.3.2.2). Catalysed by adenylosuccinate lyase: BC6307_00120.
(3) AMP => ADP. Reaction R00127 or R00333.
(4) ADP => ATP. ATP + NDP <=> ADP + Nucleoside triphosphate (R00331, EC 2.7.4.6). Catalysed by nucleoside-diphosphate kinase: BC6307_13625.

Coenzyme A biosynthesis, pantothenate => CoA (module M00120, complete in this genome)
(1) Pantothenate => D-4'-Phosphopantothenate. Reaction R03018.
(2) D-4'-Phosphopantothenate => (R)-4'-Phosphopantothenoyl-L-cysteine. CTP + D-4'-Phosphopantothenate + L-Cysteine <=> CMP + Diphosphate + (R)-4'-Phosphopantothenoyl-L-cysteine (R04231, EC 6.3.2.5). Catalysed by phosphopantothenoylcysteine decarboxylase / phosphopantothenate---cysteine ligase: BC6307_12860.
(3) (R)-4'-Phosphopantothenoyl-L-cysteine => Pantetheine 4'-phosphate. (R)-4'-Phosphopantothenoyl-L-cysteine <=> Pantetheine 4'-phosphate + CO2 (R03269, EC 4.1.1.36). Catalysed by phosphopantothenoylcysteine decarboxylase / phosphopantothenate---cysteine ligase: BC6307_12860.
(4) Pantetheine 4'-phosphate => Dephospho-CoA. ATP + Pantetheine 4'-phosphate <=> Diphosphate + Dephospho-CoA (R03035, EC 2.7.7.3). Catalysed by pantetheine-phosphate adenylyltransferase: BC6307_13175.
(5) Dephospho-CoA => CoA. Reaction R00130.

Lipoic acid biosynthesis, animals and bacteria, octanoyl-ACP => dihydrolipoyl-H => dihydrolipoyl-E2 (module M00883, complete in this genome)
(1) Octanoyl-[acp] => [Glycine cleavage system H]-N6-octanoyl-L-lysine. Octanoyl-[acp] + Glycine cleavage system H <=> [Glycine cleavage system H]-N6-octanoyl-L-lysine + Acyl-carrier protein (R12428, EC 2.3.1.181). Catalysed by lipoyl(octanoyl) transferase: BC6307_14855.
(2) [Glycine cleavage system H]-N6-octanoyl-L-lysine => Dihydrolipoylprotein. Reaction R12424.
(3) Dihydrolipoylprotein => Enzyme N6-(dihydrolipoyl)lysine. Dihydrolipoylprotein + Lipoyl-carrier protein E2 <=> Glycine cleavage system H + Enzyme N6-(dihydrolipoyl)lysine (R12432, EC 2.3.1.204). Catalysed by lipoyl-[GcvH]:protein N-lipoyltransferase: BC6307_22315.

Pimeloyl-ACP biosynthesis, BioC-BioH pathway, malonyl-ACP => pimeloyl-ACP (module M00572, partly present)
(1) Malonyl-[acyl-carrier protein] => Malonyl-[acp] methyl ester. Reaction R09543.
(2) Malonyl-[acp] methyl ester => 3-Ketoglutaryl-[acp] methyl ester. Malonyl-[acp] methyl ester + Malonyl-[acyl-carrier protein] <=> 3-Ketoglutaryl-[acp] methyl ester + CO2 + Acyl-carrier protein (R10115, EC 2.3.1.179). Catalysed by 3-oxoacyl-[acyl-carrier-protein] synthase II: BC6307_04480.
(3) 3-Ketoglutaryl-[acp] methyl ester => 3-Hydroxyglutaryl-[acp] methyl ester. 3-Ketoglutaryl-[acp] methyl ester + NADPH + H+ <=> 3-Hydroxyglutaryl-[acp] methyl ester + NADP+ (R10116, EC 1.1.1.100). Catalysed by 3-oxoacyl-[acyl-carrier protein] reductase: BC6307_06010.
(4) 3-Hydroxyglutaryl-[acp] methyl ester => Enoylglutaryl-[acp] methyl ester. Reaction R10117.
(5) Enoylglutaryl-[acp] methyl ester => Glutaryl-[acp] methyl ester. Enoylglutaryl-[acp] methyl ester + NADPH + H+ <=> Glutaryl-[acp] methyl ester + NADP+ (R10118, EC 1.3.1.10). Catalysed by enoyl-[acyl-carrier protein] reductase I: BC6307_04050.
(6) Glutaryl-[acp] methyl ester => 3-Ketopimeloyl-[acp] methyl ester. Glutaryl-[acp] methyl ester + Malonyl-[acyl-carrier protein] <=> 3-Ketopimeloyl-[acp] methyl ester + CO2 + Acyl-carrier protein (R10119, EC 2.3.1.179). Catalysed by 3-oxoacyl-[acyl-carrier-protein] synthase II: BC6307_04480.
(7) 3-Ketopimeloyl-[acp] methyl ester => 3-Hydroxypimeloyl-[acp] methyl ester. 3-Ketopimeloyl-[acp] methyl ester + NADPH + H+ <=> 3-Hydroxypimeloyl-[acp] methyl ester + NADP+ (R10120, EC 1.1.1.100). Catalysed by 3-oxoacyl-[acyl-carrier protein] reductase: BC6307_06010.
(8) 3-Hydroxypimeloyl-[acp] methyl ester => Enoylpimeloyl-[acp] methyl ester. Reaction R10121.
(9) Enoylpimeloyl-[acp] methyl ester => Pimeloyl-[acyl-carrier protein] methyl ester. Enoylpimeloyl-[acp] methyl ester + NADPH + H+ <=> Pimeloyl-[acyl-carrier protein] methyl ester + NADP+ (R10122, EC 1.3.1.10). Catalysed by enoyl-[acyl-carrier protein] reductase I: BC6307_04050.
(10) Pimeloyl-[acyl-carrier protein] methyl ester => Pimeloyl-[acyl-carrier protein]. Reaction R09725.

Further reactions
Cobalt-factor III => Cobalt-precorrin 4. S-Adenosyl-L-methionine + Cobalt-factor III + Reduced acceptor <=> S-Adenosyl-L-homocysteine + Cobalt-precorrin 4 + Acceptor (R11580, EC 2.1.1.272). Catalysed by precorrin-3B C17-methyltransferase / cobalt-factor III methyltransferase: BC6307_24120.
Precorrin 3B => Precorrin 4. S-Adenosyl-L-methionine + Precorrin 3B <=> S-Adenosyl-L-homocysteine + Precorrin 4 (R05180, EC 2.1.1.131). Catalysed by precorrin-3B C17-methyltransferase / cobalt-factor III methyltransferase: BC6307_24120.
(S)-4-Amino-5-oxopentanoate => 5-Aminolevulinate. 5-Aminolevulinate <=> (S)-4-Amino-5-oxopentanoate (R02272, EC 5.4.3.8). Catalysed by glutamate-1-semialdehyde 2,1-aminomutase: BC6307_16425.
Coproporphyrinogen III => Protoporphyrinogen IX. Coproporphyrinogen III + 2 S-Adenosyl-L-methionine <=> Protoporphyrinogen IX + 2 CO2 + 2 L-Methionine + 2 5'-Deoxyadenosine (R06895, EC 1.3.98.3). Catalysed by oxygen-independent coproporphyrinogen III oxidase: BC6307_03860.
GTP => 2,5-Diamino-6-(5-phospho-D-ribosylamino)pyrimidin-4(3H)-one. GTP + 4 H2O <=> Formate + 2,5-Diamino-6-(5-phospho-D-ribosylamino)pyrimidin-4(3H)-one + 2 Orthophosphate (R00425, EC 3.5.4.25). Catalysed by 3,4-dihydroxy 2-butanone 4-phosphate synthase / GTP cyclohydrolase II: BC6307_13930.
D-Ribulose 5-phosphate => L-3,4-Dihydroxybutan-2-one 4-phosphate. D-Ribulose 5-phosphate <=> L-3,4-Dihydroxybutan-2-one 4-phosphate + Formate (R07281, EC 4.1.99.12). Catalysed by 3,4-dihydroxy 2-butanone 4-phosphate synthase / GTP cyclohydrolase II: BC6307_13930.
Riboflavin => FMN. ATP + Riboflavin <=> ADP + FMN (R00549, EC 2.7.1.26). Catalysed by riboflavin kinase / FMN adenylyltransferase: BC6307_12380.
FMN => FAD. ATP + FMN <=> Diphosphate + FAD (R00161, EC 2.7.7.2). Catalysed by riboflavin kinase / FMN adenylyltransferase: BC6307_12380.
Adenylyl-[sulfur-carrier protein] => Thiocarboxy-[sulfur-carrier protein]. [Enzyme]-S-sulfanylcysteine + Adenylyl-[sulfur-carrier protein] + Reduced acceptor <=> AMP + Thiocarboxy-[sulfur-carrier protein] + [Enzyme]-cysteine + Acceptor (R07461, EC 2.8.1.4). Catalysed by tRNA uracil 4-sulfurtransferase: BC6307_16990.
Aminoimidazole ribotide => 4-Amino-2-methyl-5-(phosphooxymethyl)pyrimidine. Aminoimidazole ribotide + S-Adenosyl-L-methionine <=> 4-Amino-2-methyl-5-(phosphooxymethyl)pyrimidine + 5'-Deoxyadenosine + L-Methionine + Formate + CO (R03472, EC 4.1.99.17). Catalysed by phosphomethylpyrimidine synthase: BC6307_21305.
Thiamin monophosphate => Thiamin diphosphate. ATP + Thiamin monophosphate <=> ADP + Thiamin diphosphate (R00617, EC 2.7.4.16). Catalysed by thiamine-monophosphate kinase: BC6307_24330.
2-Methoxy-6-all-trans-polyprenyl-1,4-benzoquinol => 5-Methoxy-2-methyl-3-(all-trans-polyprenyl)benzene-1,4-diol. S-Adenosyl-L-methionine + 2-Methoxy-6-all-trans-polyprenyl-1,4-benzoquinol <=> S-Adenosyl-L-homocysteine + 5-Methoxy-2-methyl-3-(all-trans-polyprenyl)benzene-1,4-diol (R09737, EC 2.1.1.201). Catalysed by demethylmenaquinone methyltransferase / 2-methoxy-6-polyprenyl-1,4-benzoquinol methylase: BC6307_13635.
L-Tryptophan => L-Formylkynurenine. L-Tryptophan + Oxygen <=> L-Formylkynurenine (R00678, EC 1.13.11.11). Catalysed by tryptophan 2,3-dioxygenase: BC6307_07705.
L-Formylkynurenine => L-Kynurenine. L-Formylkynurenine + H2O <=> Formate + L-Kynurenine (R01959, EC 3.5.1.9). Catalysed by arylformamidase: BC6307_07710.
Nicotinate D-ribonucleotide => Deamino-NAD+. ATP + Nicotinate D-ribonucleotide <=> Diphosphate + Deamino-NAD+ (R03005, EC 2.7.7.18). Catalysed by nicotinate-nucleotide adenylyltransferase: BC6307_15800.
7,8-Dihydroneopterin => 6-(Hydroxymethyl)-7,8-dihydropterin. 7,8-Dihydroneopterin <=> Glycolaldehyde + 6-(Hydroxymethyl)-7,8-dihydropterin (R03504, EC 4.1.2.25). Catalysed by 7,8-dihydroneopterin aldolase/epimerase/oxygenase: BC6307_23435.
Thiamin monophosphate => Thiamine. Thiamin monophosphate + H2O <=> Thiamine + Orthophosphate (R02135, EC 3.1.3.1). Catalysed by alkaline phosphatase: BC6307_00600.
L-Glutamine => Carbamoyl phosphate. 2 ATP + L-Glutamine + HCO3- + H2O <=> 2 ADP + Orthophosphate + L-Glutamate + Carbamoyl phosphate (R00575, EC 6.3.5.5). Catalysed by carbamoyl-phosphate synthase large subunit: BC6307_10135, BC6307_12915; carbamoyl-phosphate synthase small subunit: BC6307_10130, BC6307_12920.
Carbamoyl phosphate => N-Carbamoyl-L-aspartate. Carbamoyl phosphate + L-Aspartate <=> Orthophosphate + N-Carbamoyl-L-aspartate (R01397, EC 2.1.3.2). Catalysed by aspartate carbamoyltransferase catalytic subunit: BC6307_12930.
N-Carbamoyl-L-aspartate => (S)-Dihydroorotate. (S)-Dihydroorotate + H2O <=> N-Carbamoyl-L-aspartate (R01993, EC 3.5.2.3). Catalysed by dihydroorotase: BC6307_12925.
(S)-Dihydroorotate => Orotate. (S)-Dihydroorotate + NAD+ <=> Orotate + H+ + NADH (R01869, EC 1.3.1.14). Catalysed by dihydroorotate dehydrogenase electron transfer subunit: BC6307_12910.
Orotate + 5-Phospho-alpha-D-ribose 1-diphosphate => Orotidine 5'-phosphate. Orotidine 5'-phosphate + Diphosphate <=> Orotate + 5-Phospho-alpha-D-ribose 1-diphosphate (R01870, EC 2.4.2.10). Catalysed by orotate phosphoribosyltransferase: BC6307_12895.
8-Amino-7-oxononanoate => 7,8-Diaminononanoate. S-Adenosyl-L-methionine + 8-Amino-7-oxononanoate <=> S-Adenosyl-4-methylthio-2-oxobutanoate + 7,8-Diaminononanoate (R03231, EC 2.6.1.62). Catalysed by adenosylmethionine---8-amino-7-oxononanoate aminotransferase: BC6307_20660.
Dethiobiotin => Biotin. Dethiobiotin + Sulfur donor + 2 S-Adenosyl-L-methionine + 2 e- + 2 H+ <=> Biotin + 2 L-Methionine + 2 5'-Deoxyadenosine (R01078, EC 2.8.1.6). Catalysed by biotin synthase: BC6307_24080.
L-Aspartate => Iminoaspartate. L-Aspartate + Oxygen <=> Iminoaspartate + Hydrogen peroxide (R00481, EC 1.4.3.16). Catalysed by L-aspartate oxidase: BC6307_16210.
L-Aspartate => beta-Alanine. L-Aspartate <=> beta-Alanine + CO2 (R00489, EC 4.1.1.11). Catalysed by aspartate 1-decarboxylase: BC6307_13455.
(R)-Pantoate + beta-Alanine => Pantothenate. ATP + (R)-Pantoate + beta-Alanine <=> AMP + Diphosphate + Pantothenate (R02473, EC 6.3.2.1). Catalysed by pantoate--beta-alanine ligase: BC6307_13460.
(8S)-3',8-Cyclo-7,8-dihydroguanosine 5'-triphosphate => Precursor Z. (8S)-3',8-Cyclo-7,8-dihydroguanosine 5'-triphosphate + H2O <=> Precursor Z + Diphosphate (R11372, EC 4.6.1.17). Catalysed by cyclic pyranopterin monophosphate synthase: BC6307_03430.
Precursor Z => Molybdopterin. Precursor Z + 2 Thiocarboxy-[sulfur-carrier protein] <=> Molybdopterin + 2 Sulfur-carrier protein (R09395, EC 2.8.1.12). Catalysed by molybdopterin synthase catalytic subunit: BC6307_03465.
UDP <=> UTP. ATP + UDP <=> ADP + UTP (R00156, EC 2.7.4.6). Catalysed by nucleoside-diphosphate kinase: BC6307_13625.
CTP <=> CDP. ATP + CDP <=> ADP + CTP (R00570, EC 2.7.4.6). Catalysed by nucleoside-diphosphate kinase: BC6307_13625.
D-Ribose 5-phosphate + D-Glyceraldehyde 3-phosphate + L-Glutamine => Pyridoxal phosphate. D-Ribose 5-phosphate + D-Glyceraldehyde 3-phosphate + L-Glutamine <=> Pyridoxal phosphate + L-Glutamate + 3 H2O + Orthophosphate (R10089, EC 4.3.3.6). Catalysed by pyridoxal 5'-phosphate synthase pdxS subunit: BC6307_23070.
7,8-Dihydroneopterin 3'-triphosphate => 7,8-Dihydroneopterin. 7,8-Dihydroneopterin 3'-triphosphate + 3 H2O <=> 7,8-Dihydroneopterin + 3 Orthophosphate (R04620, EC 3.1.3.1). Catalysed by alkaline phosphatase: BC6307_00600.
4-Amino-4-deoxychorismate => 4-Aminobenzoate. 4-Amino-4-deoxychorismate <=> 4-Aminobenzoate + Pyruvate (R05553, EC 4.1.3.38). Catalysed by 4-amino-4-deoxychorismate lyase: BC6307_23425.
Phylloquinone => Phylloquinol. Phylloquinone + NADH + H+ <=> Phylloquinol + NAD+ (R03816, EC 1.6.5.2). Catalysed by NAD(P)H dehydrogenase (quinone): BC6307_02330, BC6307_23885.
Heme => Heme O. Heme + H2O + trans,trans-Farnesyl diphosphate <=> Heme O + Diphosphate (R07411, EC 2.5.1.141). Catalysed by heme o synthase: BC6307_01930.
Heme O => Heme A. Heme O + H2O + 2 Acceptor <=> Heme A + 2 Reduced acceptor (R07412, EC 1.17.99.9). Catalysed by heme a synthase: BC6307_13290.
GTP => 7,8-Dihydroneopterin 3'-triphosphate. GTP + H2O <=> 7,8-Dihydroneopterin 3'-triphosphate + Formate (R00424, EC 3.5.4.16). Catalysed by GTP cyclohydrolase IA: BC6307_13650.
Menaquinone => Menaquinol. Menaquinone + H+ + NADH <=> Menaquinol + NAD+ (R02964, EC 1.6.5.2). Catalysed by NAD(P)H dehydrogenase (quinone): BC6307_02330, BC6307_23885.
Thiamine => 5-(2-Hydroxyethyl)-4-methylthiazole + 4-Amino-5-hydroxymethyl-2-methylpyrimidine. Thiamine + H2O <=> 4-Amino-5-hydroxymethyl-2-methylpyrimidine + 5-(2-Hydroxyethyl)-4-methylthiazole + H+ (R02133, EC 3.5.99.2). Catalysed by thiaminase (transcriptional activator TenA): BC6307_03675.
Enzyme N6-(dihydrolipoyl)lysine <=> Enzyme N6-(lipoyl)lysine. Enzyme N6-(dihydrolipoyl)lysine + NAD+ <=> Enzyme N6-(lipoyl)lysine + NADH + H+ (R07618, EC 1.8.1.4). Catalysed by dihydrolipoyl dehydrogenase: BC6307_13410, BC6307_14570.
3-(4-Hydroxyphenyl)pyruvate => Homogentisate. 3-(4-Hydroxyphenyl)pyruvate + Oxygen <=> Homogentisate + CO2 (R02521, EC 1.13.11.27). Catalysed by 4-hydroxyphenylpyruvate dioxygenase: BC6307_11180.
Octanoic acid => [Lipoyl-carrier protein E2]-N6-octanoyl-L-lysine. ATP + Octanoic acid + Lipoyl-carrier protein E2 <=> [Lipoyl-carrier protein E2]-N6-octanoyl-L-lysine + AMP + Diphosphate (R12429, EC 6.3.1.20). Catalysed by lipoate---protein ligase: BC6307_04070.

Modules complete in this genome
Riboflavin biosynthesis, plants and bacteria, GTP => riboflavin/FMN/FAD (M00125)
Adenine ribonucleotide biosynthesis, IMP => ADP,ATP (M00049)
Menaquinone biosynthesis, chorismate (+ polyprenyl-PP) => menaquinol (M00116)
Pantothenate biosynthesis, valine/L-aspartate => pantothenate (M00119)
Coenzyme A biosynthesis, pantothenate => CoA (M00120)
Lipoic acid biosynthesis, animals and bacteria, octanoyl-ACP => dihydrolipoyl-H => dihydrolipoyl-E2 (M00883)
